One subsystem of P.put_malonate (SBGlab/introduccion_a_FLYCOP), a genome-scale metabolic model of Pseudomonas putida KT2440: 75 reactions and 97 genes.
The model file names no subsystems; reactions are grouped by the subsystem or pathway that their identifiers have in BiGG, VMH, KEGG or MetaCyc, so a group may be only a fragment of its pathway.

1. Aerobactin reductase
   2 Aerobactin + FADH2 → 2 Aerobactin minus Fe3 + FAD + 2 Fe2+ + 2 H+  (cytosol)

2. Aerobactin secretion (to periplasm)
   Aerobactin minus Fe3 [cytosol] + H+ [periplasm] → Aerobactin minus Fe3 [periplasm] + H+ [cytosol]

3. Iron (Fe+2) transport out via proton antiport (periplasm)
   Fe2+ [cytosol] + H+ [periplasm] → Fe2+ [periplasm] + H+ [cytosol]
   Genes: PP_4774

4. Ferroxidase, EC 1.16.3.1
   4 Fe2+ + 4 H+ + O2 → 4 Iron (Fe3+) + 2 H2O  (periplasm)
   Genes: PP_5380 or PP_2205 or PP_1082

5. Iron (III) transport via ABC system (periplasm to cytoplasm), EC 3.6.3.30
   ATP [cytosol] + Iron (Fe3+) [periplasm] + H2O [cytosol] → ADP [cytosol] + Iron (Fe3+) [cytosol] + H+ [cytosol] + Phosphate [cytosol]
   Genes: (PP_4881 and PP_4882 and PP_1078) or (PP_5196 and PP_5195 and PP_1078)

6. Aerobactin reductase
   2 Aerobactin + Reduced FMN → 2 Aerobactin minus Fe3 + FMN + 2 Fe2+ + 2 H+  (cytosol)

7. Aerobactin Fe-loading reaction (spontaneous)
   Aerobactin minus Fe3 + Iron (Fe3+) → Aerobactin  (extracellular space)
   Genes: PP_s0001

8. Calcium / sodium antiporter (1:1)
   Calcium [cytosol] + Sodium [periplasm] ⇌ Calcium [periplasm] + Sodium [cytosol]
   Genes: PP_0928

9. FMNH2-dependent monooxygenase, EC 1.14.14.5
   Reduced FMN + Isethionic acid + O2 → FMN + Glycolaldehyde + H+ + H2O + Sulfite  (cytosol)
   Genes: PP_0238 or PP_2765 or PP_3219

10. FMNH2-dependent monooxygenase (methanesulfonate), EC 1.14.14.34, 1.14.14.5, 1.14.14.
   Reduced FMN + Methanesulfonate + O2 → FMN + Formaldehyde + H+ + H2O + Sulfite  (cytosol)
   Genes: PP_0238

11. FMNH2-dependent monooxygenase (ethanesulfonate)
   Reduced FMN + Ethanesulfonate + O2 → Acetaldehyde + FMN + H+ + H2O + Sulfite  (cytosol)
   Genes: PP_0238

12. FMNH2-dependent monooxygenase (butanesulfonate), EC 1.14.14.5
   Butanesulfonate + Reduced FMN + O2 → Butanal + FMN + H+ + H2O + Sulfite  (cytosol)
   Genes: PP_0238

13. FMNH2-dependent monooxygenase (sulfoacetate)
   Reduced FMN + O2 + Sulfoacetate → FMN + Glyoxylate + H+ + H2O + Sulfite  (cytosol)
   Genes: PP_0238

14. Iron transport from ferric-dicitrate via ABC system (periplasm)
   ATP [cytosol] + Fe(III)dicitrate [periplasm] + H2O [cytosol] → ADP [cytosol] + 2 Citrate [cytosol] + Iron (Fe3+) [cytosol] + H+ [cytosol] + Phosphate [cytosol]
   Genes: ((PP_2593 or PP_2594) and PP_2592 and PP_2591) or (PP_2417 and PP_2416 and PP_2418)

15. Ferrichrome transport via ABC system (periplasm), EC 3.6.3.34
   ATP [cytosol] + Ferrichrome [periplasm] + H2O [cytosol] → ADP [cytosol] + Ferrichrome [cytosol] + H+ [cytosol] + Phosphate [cytosol]
   Genes: (PP_2417 and PP_2416 and PP_2418) or ((PP_2593 or PP_2594) and PP_2592 and PP_2591)

16. Ferrichrome reductase
   FADH2 + 2 Ferrichrome → FAD + 2 Fe2+ + 2 Ferrichrome minus Fe(III) + 2 H+  (cytosol)

17. Ferrichrome (minus Fe) secretion (to periplasm)
   Ferrichrome minus Fe(III) [cytosol] + H+ [periplasm] → Ferrichrome minus Fe(III) [periplasm] + H+ [cytosol]

18. Ferrichrome (minus Fe) secretion (to extracellular)
   Ferrichrome minus Fe(III) [periplasm] + H+ [periplasm] → Ferrichrome minus Fe(III) [extracellular space] + H+ [cytosol]

19. Ferrichrome Fe(III)-loading reaction (spontaneous)
   Iron (Fe3+) + Ferrichrome minus Fe(III) → Ferrichrome  (extracellular space)
   Genes: PP_s0001

20. Ferrichrome reductase
   Reduced FMN + 2 Ferrichrome → FMN + 2 Fe2+ + 2 Ferrichrome minus Fe(III) + 2 H+  (cytosol)

21. Fe-enterobactin transport via ABC system (periplasm), EC 3.6.3.34
   ATP [cytosol] + Fe-enterobactin [periplasm] + H2O [cytosol] → ADP [cytosol] + Fe-enterobactin [cytosol] + H+ [cytosol] + Phosphate [cytosol]

22. Fe-enterobactin reduction (Fe(III)-unloading)
   FADH2 + 2 Fe-enterobactin → 2 Enterochelin + FAD + 2 Fe2+ + 2 H+  (cytosol)

23. Fe-enterobactin reduction (Fe(III)-unloading)
   Reduced FMN + 2 Fe-enterobactin → FMN + 2 Enterochelin + 2 Fe2+ + 2 H+  (cytosol)

24. Enterochelin transport (secretion periplasm)
   Enterochelin [periplasm] + H+ [periplasm] → Enterochelin [extracellular space] + H+ [cytosol]

25. Enterobactin Fe(III) binding (spontaneous)
   Enterochelin + Iron (Fe3+) → Fe-enterobactin  (extracellular space)
   Genes: PP_s0001

26. Ferroxamine transport via ABC system (periplasm)
   ATP [cytosol] + Generic ferrioxamine-Fe-III [periplasm] + H2O [cytosol] → ADP [cytosol] + Generic ferrioxamine-Fe-III [cytosol] + H+ [cytosol] + Phosphate [cytosol]
   Genes: (PP_2417 and PP_2416 and PP_2418) or ((PP_2593 or PP_2594) and PP_2592 and PP_2591)

27. Ferroxamine reductase
   2 Generic ferrioxamine-Fe-III + FADH2 → 2 Ferroxamine minus Fe(3) + FAD + 2 Fe2+ + 2 H+  (cytosol)

28. Ferroxamine (minus Fe3) secretion (to periplasm)
   Ferroxamine minus Fe(3) [cytosol] + H+ [periplasm] → Ferroxamine minus Fe(3) [periplasm] + H+ [cytosol]

29. Ferroxamine (minus Fe3) secretion (to extracellular)
   Ferroxamine minus Fe(3) [periplasm] + H+ [periplasm] → Ferroxamine minus Fe(3) [extracellular space] + H+ [cytosol]

30. Ferroxamine Fe3-loading reaction (spontaneous)
   Ferroxamine minus Fe(3) + Iron (Fe3+) → Generic ferrioxamine-Fe-III  (extracellular space)
   Genes: PP_s0001

31. Ferroxamine reductase
   2 Generic ferrioxamine-Fe-III + Reduced FMN → 2 Ferroxamine minus Fe(3) + FMN + 2 Fe2+ + 2 H+  (cytosol)

32. Hydrogen sulfide oxidation
   Hydrogen sulfide + 2 O2 → 2 H+ + Sulfate  (cytosol)
   Genes: PP_s0001

33. Mercury (Hg+2) transport out via proton antiport (periplasm)
   H+ [periplasm] + Mercury charged 2 [cytosol] → H+ [cytosol] + Mercury charged 2 [periplasm]
   Genes: PP_4774

34. Magnesium (+2) transport in via diffusion
   Magnesium [periplasm] → Magnesium [cytosol]
   Genes: PP_4471 or PP_1843

35. Magnesium (Mg+2) ABC transporter (ubtake, periplasm), EC 3.6.3.2
   ATP [cytosol] + H2O [cytosol] + Magnesium [periplasm] → ADP [cytosol] + H+ [cytosol] + Magnesium [cytosol] + Phosphate [cytosol]
   Genes: PP_2645

36. Molybdate transport via ABC system (periplasm), EC 3.6.3.29
   ATP [cytosol] + H2O [cytosol] + Molybdate [periplasm] → ADP [cytosol] + H+ [cytosol] + Molybdate [cytosol] + Phosphate [cytosol]
   Genes: PP_3828 and PP_3829 and PP_3830

37. Sodium proton antiporter (H:NA is 1.5) (periplasm)
   3 H+ [periplasm] + 2 Sodium [cytosol] → 3 H+ [cytosol] + 2 Sodium [periplasm]
   Genes: PP_4031

38. Sodium proton antiporter (H:NA is 2) (periplasm)
   2 H+ [periplasm] + Sodium [cytosol] → 2 H+ [cytosol] + Sodium [periplasm]
   Genes: PP_1132 or PP_3958

39. Ammonia reversible transport (periplasm)
   Ammonium [periplasm] ⇌ Ammonium [cytosol]
   Genes: PP_5233 or PP_2106

40. Nitrite transport in via proton symport, reversible (periplasm)
   H+ [periplasm] + Nitrite [periplasm] ⇌ H+ [cytosol] + Nitrite [cytosol]
   Genes: PP_1156 or PP_2092

41. NO transport (diffusion)
   Nitric oxide [periplasm] ⇌ Nitric oxide [cytosol]

42. O2 transport via diffusion (periplasm)
   O2 [periplasm] ⇌ O2 [cytosol]
   Genes: PP_s0001

43. Phosphate reversible transport via symport (periplasm)
   H+ [periplasm] + Phosphate [periplasm] ⇌ H+ [cytosol] + Phosphate [cytosol]
   Genes: PP_1373 or PP_4103

44. Phosphate transport via ABC system (uptake, periplasm), EC 3.6.3.27
   ATP [cytosol] + H2O [cytosol] + Phosphate [periplasm] → ADP [cytosol] + H+ [cytosol] + 2 Phosphate [cytosol]
   Genes: (PP_2658 and PP_2659 and PP_2657 and PP_2656) or (PP_5327 and PP_5326 and PP_5328 and PP_5329)

45. Selenatenate transport via ABC system (periplasm)
   ATP [cytosol] + H2O [cytosol] + Selenate [periplasm] → ADP [cytosol] + H+ [cytosol] + Phosphate [cytosol] + Selenate [cytosol]
   Genes: (PP_0233 and PP_0232 and PP_0231) or (PP_0237 and PP_0240 and PP_0239) or (PP_5168 and PP_5171 and PP_5170 and PP_4305) or (PP_5168 and PP_5171 and PP_5170 and PP_5169)

46. SO2 transport via diffusion (periplasm)
   Sulfur dioxide [periplasm] ⇌ Sulfur dioxide [cytosol]
   Genes: PP_s0001

47. Sulfate transport in via proton symport (periplasm to cytoplasm)
   H+ [periplasm] + Sulfate [periplasm] → H+ [cytosol] + Sulfate [cytosol]
   Genes: PP_0718 or PP_1407

48. Sulfate transport via ABC system (periplasm), EC 3.6.3.25
   ATP [cytosol] + H2O [cytosol] + Sulfate [periplasm] → ADP [cytosol] + H+ [cytosol] + Phosphate [cytosol] + Sulfate [cytosol]
   Genes: (PP_5168 and PP_5171 and PP_5170 and PP_5169) or (PP_5168 and PP_5170 and PP_5169 and PP_4305)

49. Thiosulfate transport via ABC system (periplasm), EC 3.6.3.25
   ATP [cytosol] + H2O [cytosol] + Thiosulfate [periplasm] → ADP [cytosol] + H+ [cytosol] + Phosphate [cytosol] + Thiosulfate [cytosol]
   Genes: (PP_5168 and PP_5171 and PP_5170 and PP_5169) or (PP_5168 and PP_5170 and PP_5169 and PP_4305)

50. Tungstate transport via ABC system (periplasm), EC 3.6.3.55
   ATP [cytosol] + H2O [cytosol] + Tungstate [periplasm] → ADP [cytosol] + H+ [cytosol] + Phosphate [cytosol] + Tungstate [cytosol]
   Genes: PP_3828 and PP_3829 and PP_3830

51. Silver transport out via proton antiport
   Silver [cytosol] + H+ [extracellular space] → Silver [extracellular space] + H+ [cytosol]
   Genes: PP_5385 and PP_5386 and PP_5387 and PP_5388

52. Chloride transport out via proton antiport (2:1) (periplasm)
   2 Chloride [periplasm] + H+ [cytosol] → 2 Chloride [cytosol] + H+ [periplasm]
   Genes: PP_3959

53. Cadmium (Cd+2) ABC transporter (periplasm), EC 3.6.3.3, 3.6.3.46
   ATP [cytosol] + Cadmium [cytosol] + H2O [cytosol] → ADP [cytosol] + Cadmium [periplasm] + H+ [cytosol] + Phosphate [cytosol]
   Genes: PP_5139

54. Cadmium (+2) transport in via permease (no H+)
   Cadmium [periplasm] → Cadmium [cytosol]

55. Cadmium (Cd+2) transport out via proton antiport (periplasm)
   Cadmium [cytosol] + H+ [periplasm] → Cadmium [periplasm] + H+ [cytosol]
   Genes: PP_4774

56. Copper (Cu+2) ABC transporter (periplasm), EC 3.6.3, 3.6.3.4
   ATP [cytosol] + Copper [cytosol] + H2O [cytosol] → ADP [cytosol] + Copper [periplasm] + H+ [cytosol] + Phosphate [cytosol]
   Genes: PP_0586

57. Copper transport in via permease (no H+)
   Copper [periplasm] → Copper [cytosol]

58. Potassium ABC transporter (periplasm), EC 3.6.3.10, 3.6.3.12
   ATP [cytosol] + Potassium [periplasm] + H2O [cytosol] → ADP [cytosol] + H+ [cytosol] + Potassium [cytosol] + Phosphate [cytosol]
   Genes: PP_4161 and PP_4160 and PP_4159

59. Potassium transport out via proton antiport (periplasm)
   H+ [periplasm] + Potassium [cytosol] → H+ [cytosol] + Potassium [periplasm]
   Genes: PP_5246 or PP_5066 or (PP_2230 and PP_2229 and PP_2228 and PP_2227 and PP_2226 and PP_2225) or PP_0713 or PP_3311

60. Potassium transport in via proton symport (periplasm)
   H+ [periplasm] + Potassium [periplasm] → H+ [cytosol] + Potassium [cytosol]
   Genes: PP_1200 or (PP_0065 and PP_3953) or (PP_0065 and PP_4507)

61. Manganese (Mn+2) transport out via proton antiport (periplasm)
   H+ [periplasm] + Manganese [cytosol] → H+ [cytosol] + Manganese [periplasm]
   Genes: PP_4774

62. Manganese Mn2 transport via ABC system periplasm, EC 3.6.3.35
   ATP [cytosol] + H2O [cytosol] + Manganese [periplasm] → ADP [cytosol] + H+ [cytosol] + Manganese [cytosol] + Phosphate [cytosol]
   Genes: PP_3801 and PP_3802 and PP_3803

63. Nickle (Ni+2) transport out via proton antiport (periplasm)
   H+ [periplasm] + Nickel [cytosol] → H+ [cytosol] + Nickel [periplasm]
   Genes: PP_4774

64. Nickel (+2) transport in via permease (no H+)
   Nickel [periplasm] → Nickel [cytosol]
   Genes: PP_1843

65. Nickle (Ni+2) ABC transporter (periplasm), EC 3.6.3.24
   ATP [cytosol] + H2O [cytosol] + Nickel [cytosol] → ADP [cytosol] + H+ [cytosol] + Nickel [periplasm] + Phosphate [cytosol]
   Genes: PP_3345 or PP_3346

66. Nickel transport via ABC system (uptake, periplasm), EC 3.6.3.24
   ATP [cytosol] + H2O [cytosol] + Nickel [periplasm] → ADP [cytosol] + H+ [cytosol] + Nickel [cytosol] + Phosphate [cytosol]
   Genes: (PP_3342 and PP_3343 and PP_3344 and PP_3345 and PP_3346) or PP_2645

67. Selenate glutathione reductase
   2 H+ + 4 Reduced glutathione + Selenite → Selenodiglutathione + Oxidized glutathione + 3 H2O  (cytosol)

68. Selenate glutathione reductase II
   Selenodiglutathione + H+ + NADPH → Glutathiolselenolate + Reduced glutathione + NADP+  (cytosol)

69. Selenate glutathione reductase III
   Glutathiolselenolate + NADPH → Reduced glutathione + NADP+ + Selenide  (cytosol)

70. Arsenate reductase, EC 1.20.4.1
   Arsenate + 2 Reduced glutathione → Arsenite + Oxidized glutathione + H2O  (cytosol)
   Genes: PP_1645 or PP_1928 or PP_2716

71. Zinc (Zn+2) ABC transporter, efflux (periplasm), EC 3.6.3.5
   ATP [cytosol] + H2O [cytosol] + Zinc [cytosol] → ADP [cytosol] + H+ [cytosol] + Phosphate [cytosol] + Zinc [periplasm]
   Genes: PP_0041 or PP_5139

72. Zinc (Zn+2) transport via ABC system (periplasm), EC 3.6.3.5
   ATP [cytosol] + H2O [cytosol] + Zinc [periplasm] → ADP [cytosol] + H+ [cytosol] + Phosphate [cytosol] + Zinc [cytosol]
   Genes: (PP_0120 and PP_0117 and PP_0118) or (PP_3801 and PP_3802 and PP_3803)

73. Zinc (Zn+2) transport out via proton antiport (periplasm)
   H+ [periplasm] + Zinc [cytosol] → H+ [cytosol] + Zinc [periplasm]
   Genes: PP_4774

74. Cobalt (Co+2) transport out via proton antiport (periplasm)
   Co2+ [cytosol] + H+ [periplasm] → Co2+ [periplasm] + H+ [cytosol]
   Genes: PP_4774

75. Cobalt transport in via permease (no H+)
   Co2+ [periplasm] → Co2+ [cytosol]
   Genes: PP_2955 or PP_1843

Subsystem: Inorganic Ion Transport and Metabolism